One subsystem of AGORA2 Cutibacterium acnes HL043PA2, a genome-scale metabolic model of Cutibacterium acnes HL043PA2, version 2.01: 11 reactions and 18 genes.

1. 2-Hydroxybutyrate:NAD+ Oxidoreductase, EC 1.1.1.27
   2-Hydroxybutyrate + NAD+ <-> 2-Oxobutanoate + H+ + NADH  (cytosol)
   Genes: HMPREF9571_RS03730 or WP_002515491.1 or HMPREF9571_RS06130 or HMPREF9571_RS00265
   Rhea 36374; KEGG R01000; MetaNetX MNXR94796

2. Acetoacetyl Coenzyme A:Acetate Coa-Transferase, EC 6.2.1.16
   Acetoacetate + ATP + CoA -> Acetoacetyl-CoA + AMP + Diphosphate  (cytosol)
   Genes: (HMPREF9571_RS08525 or HMPREF9571_RS01040 or HMPREF9571_RS08095) and unknown gene
   Rhea 16120; KEGG R01357; MetaNetX MNXR95136

3. ATP:branched-chain-fatty-acid 1-phosphotransferase
   ATP + H+ + Isobutyrate, 2-Methylpropanoate <-> 2-Methylpropanoyl phosphate + ADP  (cytosol)
   Genes: WP_002514581.1

4. Methylmalonyl-CoA mutase, EC 5.4.99.2
   Succinyl-CoA <-> (R)-methylmalonyl-CoA(5-)  (cytosol)
   Genes: WP_002520323.1 or HMPREF9571_RS02405
   MetaNetX MNXR3604

5. methylmalonyl-CoA epimerase, EC 5.1.99.1
   (R)-methylmalonyl-CoA(5-) <-> (S)-methylmalonyl-CoA(5-)  (cytosol)
   Genes: WP_002513611.1
   MetaNetX MNXR83385

6. S 2 Methyl 3 oxopropanoyl CoA pyruvate carboxyltransferase
   (S)-methylmalonyl-CoA(5-) + Pyruvate <-> Oxaloacetate + Propanoyl-CoA  (cytosol)
   Genes: HMPREF9571_RS04255 or WP_002515648.1
   MetaNetX MNXR84576

7. Malonyl CoA pyruvate carboxytransferase
   Malonyl-CoA + Pyruvate <-> Acetyl-CoA + Oxaloacetate  (cytosol)
   Genes: WP_002515648.1 or HMPREF9571_RS04255
   MetaNetX MNXR14578

8. Phosphate acetyltransferase, EC 2.3.1.8
   phosphate + Propanoyl-CoA -> CoA + Propanoyl phosphate  (cytosol)
   MetaNetX MNXR4501

9. Propionate kinase, EC 2.7.2.1
   ADP + Propanoyl phosphate <-> ATP + Propionate  (cytosol)
   MetaNetX MNXR4375

10. Acetate Coenzyme A Ligase (ADP-Forming), EC 6.2.1.13
   ATP + CoA + Propionate -> ADP + phosphate + Propanoyl-CoA  (cytosol)
   Genes: (HMPREF9571_RS12935 or HMPREF9571_RS03835 or HMPREF9571_RS03830) and unknown gene
   MetaNetX MNXR95221

11. 3-Oxopropanoate:NADP+ oxidoreductase (decarboxylating, CoA-acetylating)
   CoA + 3-oxopropanoate + NADP+ <-> H+ + Malonyl-CoA + NADPH  (cytosol)
   Genes: WP_011183651.1 or HMPREF9571_RS10270
   MetaNetX MNXR8994

Subsystem: Propanoate metabolism